GCF_001457615_Pseud (hariszaf/metabolic_toy_model): Lipid Metabolism
Organism: an organism or community that the file does not name
5 reactions and 2 genes.
The model file names no subsystems; reactions are grouped by the subsystem or pathway that their identifiers have in BiGG, VMH, KEGG or MetaCyc, so a group may be only a fragment of its pathway.

1. Glycerophosphodiester phosphodiesterase (Glycerophosphocholine)
   Sn-Glycero-3-phosphocholine + H2O → Choline + Glycerol 3-phosphate + H+  (extracellular space)
   Genes: NZ_LN831024_1_2663

2. Glycerophosphodiester phosphodiesterase (Glycerophosphoethanolamine)
   Glycerophosphoglycerol + H2O → Glycerol 3-phosphate + Glycerol + H+  (extracellular space)
   Genes: NZ_LN831024_1_2663

3. Glycerophosphodiester phosphodiesterase (Glycerophosphoserine)
   Glycerophosphoserine + H2O → Glycerol 3-phosphate + H+ + L-Serine  (extracellular space)
   Genes: NZ_LN831024_1_2663

4. Glycerophosphodiester phosphodiesterase (Glycerophosphoglycerol)
   Glycerophosphoglycerol [extracellular space] + H2O [cytosol] → Glycerol 3-phosphate [cytosol] + Glycerol [cytosol] + H+ [cytosol]
   Genes: NZ_LN831024_1_2663

5. Glycerol kinase (reversible)
   ATP + Glycerol → ADP + Glycerol 3-phosphate + H+  (cytosol)
   Genes: NZ_LN831024_1_1379